Biosynthesis of cofactors - Anabaenopsis elenkinii (part 2 of 2)
KEGG pathway aee01240
Organism: Anabaenopsis elenkinii (Prokaryotes > Bacteria > Cyanobacteriota > Anabaenopsis)
Genes are placed on KEGG's reference pathway by orthology. The organism may not use every step.

## Cobalamin biosynthesis, cobyrinate a,c-diamide => cobalamin (module M00122, partly present)
1) Cob(II)yrinate a,c diamide => Adenosyl cobyrinate a,c diamide. 2 ATP + 2 Cob(II)yrinate a,c diamide + [Reduced NADPH---hemoprotein reductase] <=> 2 Triphosphate + 2 Adenosyl cobyrinate a,c diamide + [Oxidized NADPH---hemoprotein reductase] (R12184, EC 2.5.1.17). Catalysed by cob(I)alamin adenosyltransferase: IM676_16870; cob(I)alamin adenosyltransferase: IM676_03765, cobO (IM676_13580).
2) Adenosyl cobyrinate a,c diamide => Adenosyl cobyrinate hexaamide. Adenosyl cobyrinate a,c diamide + 4 L-Glutamine + 4 ATP + 4 H2O <=> Adenosyl cobyrinate hexaamide + 4 L-Glutamate + 4 Orthophosphate + 4 ADP (R05225, EC 6.3.5.10). Catalysed by adenosylcobyric acid synthase: cobQ (IM676_12950).
3) Adenosyl cobyrinate hexaamide => Adenosyl cobinamide. ATP + Adenosyl cobyrinate hexaamide + (R)-1-Aminopropan-2-ol <=> ADP + Orthophosphate + Adenosyl cobinamide (R07302, EC 6.3.1.10). Catalysed by adenosylcobinamide-phosphate synthase: IM676_15485.
4) Adenosyl cobinamide => Adenosyl cobinamide phosphate. Adenosyl cobinamide + ATP <=> Adenosyl cobinamide phosphate + ADP (R05221, EC 2.7.1.156). Catalysed by adenosylcobinamide kinase / adenosylcobinamide-phosphate guanylyltransferase: cobU (IM676_04765). Alternatively: Adenosyl cobinamide + GTP <=> Adenosyl cobinamide phosphate + GDP (R06558, EC 2.7.1.156). Catalysed by adenosylcobinamide kinase / adenosylcobinamide-phosphate guanylyltransferase: cobU.
  Alternative to steps 3-4: Adenosyl cobyrinate hexaamide => Adenosyl cobinamide phosphate. Adenosyl cobyrinate hexaamide + D-1-Aminopropan-2-ol O-phosphate + ATP <=> Adenosyl cobinamide phosphate + ADP + Orthophosphate (R06529, EC 6.3.1.10). Catalysed by adenosylcobinamide-phosphate synthase: IM676_15485.
5) Adenosyl cobinamide phosphate => Adenosine-GDP-cobinamide. Adenosyl cobinamide phosphate + GTP <=> Adenosine-GDP-cobinamide + Diphosphate (R05222, EC 2.7.7.62). Catalysed by adenosylcobinamide kinase / adenosylcobinamide-phosphate guanylyltransferase: cobU.
6) New starting compound: Dimethylbenzimidazole => N1-(5-Phospho-alpha-D-ribosyl)-5,6-dimethylbenzimidazole. Reaction R04148. No gene is listed for this step.
7) N1-(5-Phospho-alpha-D-ribosyl)-5,6-dimethylbenzimidazole => alpha-Ribazole. Reaction R04594. No gene is listed for this step.
8) Adenosine-GDP-cobinamide + alpha-Ribazole => Cobamide coenzyme. Cobamide coenzyme + GMP <=> Adenosine-GDP-cobinamide + alpha-Ribazole (R05223, EC 2.7.8.26). Catalysed by adenosylcobinamide-GDP ribazoletransferase: IM676_01805.

## Pimeloyl-ACP biosynthesis, BioC-BioH pathway, malonyl-ACP => pimeloyl-ACP (module M00572, partly present)
1) Malonyl-[acyl-carrier protein] => Malonyl-[acp] methyl ester. Reaction R09543. No gene is listed for this step.
2) Malonyl-[acp] methyl ester => 3-Ketoglutaryl-[acp] methyl ester. Malonyl-[acp] methyl ester + Malonyl-[acyl-carrier protein] <=> 3-Ketoglutaryl-[acp] methyl ester + CO2 + Acyl-carrier protein (R10115, EC 2.3.1.179). Catalysed by 3-oxoacyl-[acyl-carrier-protein] synthase II: IM676_01065, fabF (IM676_17445).
3) 3-Ketoglutaryl-[acp] methyl ester => 3-Hydroxyglutaryl-[acp] methyl ester. 3-Ketoglutaryl-[acp] methyl ester + NADPH + H+ <=> 3-Hydroxyglutaryl-[acp] methyl ester + NADP+ (R10116, EC 1.1.1.100). Catalysed by 3-oxoacyl-[acyl-carrier protein] reductase: fabG (IM676_14615).
4) 3-Hydroxyglutaryl-[acp] methyl ester => Enoylglutaryl-[acp] methyl ester. 3-Hydroxyglutaryl-[acp] methyl ester <=> Enoylglutaryl-[acp] methyl ester + H2O (R10117, EC 4.2.1.59). Catalysed by 3-hydroxyacyl-[acyl-carrier-protein] dehydratase: fabZ (IM676_06550).
5) Enoylglutaryl-[acp] methyl ester => Glutaryl-[acp] methyl ester. Enoylglutaryl-[acp] methyl ester + NADPH + H+ <=> Glutaryl-[acp] methyl ester + NADP+ (R10118, EC 1.3.1.10). Catalysed by enoyl-[acyl-carrier protein] reductase I: fabI (IM676_19155).
6) Glutaryl-[acp] methyl ester => 3-Ketopimeloyl-[acp] methyl ester. Glutaryl-[acp] methyl ester + Malonyl-[acyl-carrier protein] <=> 3-Ketopimeloyl-[acp] methyl ester + CO2 + Acyl-carrier protein (R10119, EC 2.3.1.179). Catalysed by 3-oxoacyl-[acyl-carrier-protein] synthase II: IM676_01065, fabF.
7) 3-Ketopimeloyl-[acp] methyl ester => 3-Hydroxypimeloyl-[acp] methyl ester. 3-Ketopimeloyl-[acp] methyl ester + NADPH + H+ <=> 3-Hydroxypimeloyl-[acp] methyl ester + NADP+ (R10120, EC 1.1.1.100). Catalysed by 3-oxoacyl-[acyl-carrier protein] reductase: fabG.
8) 3-Hydroxypimeloyl-[acp] methyl ester => Enoylpimeloyl-[acp] methyl ester. 3-Hydroxypimeloyl-[acp] methyl ester <=> Enoylpimeloyl-[acp] methyl ester + H2O (R10121, EC 4.2.1.59). Catalysed by 3-hydroxyacyl-[acyl-carrier-protein] dehydratase: fabZ.
9) Enoylpimeloyl-[acp] methyl ester => Pimeloyl-[acyl-carrier protein] methyl ester. Enoylpimeloyl-[acp] methyl ester + NADPH + H+ <=> Pimeloyl-[acyl-carrier protein] methyl ester + NADP+ (R10122, EC 1.3.1.10). Catalysed by enoyl-[acyl-carrier protein] reductase I: fabI.
10) Pimeloyl-[acyl-carrier protein] methyl ester => Pimeloyl-[acyl-carrier protein]. Reaction R09725. No gene is listed for this step.

## De novo pyrimidine biosynthesis, glutamine (+ PRPP) => UMP (module M00051, partly present)
1) L-Glutamine => Carbamoyl phosphate. 2 ATP + L-Glutamine + HCO3- + H2O <=> 2 ADP + Orthophosphate + L-Glutamate + Carbamoyl phosphate (R00575, EC 6.3.5.5). Catalysed by carbamoyl-phosphate synthase large subunit: carB (IM676_08220); carbamoyl-phosphate synthase small subunit: carA (IM676_15715).
2) Carbamoyl phosphate => N-Carbamoyl-L-aspartate. Carbamoyl phosphate + L-Aspartate <=> Orthophosphate + N-Carbamoyl-L-aspartate (R01397, EC 2.1.3.2). Catalysed by aspartate carbamoyltransferase catalytic subunit: IM676_00555.
3) N-Carbamoyl-L-aspartate => (S)-Dihydroorotate. (S)-Dihydroorotate + H2O <=> N-Carbamoyl-L-aspartate (R01993, EC 3.5.2.3). Catalysed by dihydroorotase: IM676_02375, IM676_15620.
4) (S)-Dihydroorotate => Orotate. (S)-Dihydroorotate + Fumarate <=> Orotate + Succinate (R01867, EC 1.3.98.1). Catalysed by dihydroorotate dehydrogenase (fumarate): IM676_05235. Alternatively: (S)-Dihydroorotate + Quinone <=> Orotate + Hydroquinone (R01868, EC 1.3.5.2). Catalysed by dihydroorotate dehydrogenase: IM676_16670.
5) Orotate + 5-Phospho-alpha-D-ribose 1-diphosphate => Orotidine 5'-phosphate. Orotidine 5'-phosphate + Diphosphate <=> Orotate + 5-Phospho-alpha-D-ribose 1-diphosphate (R01870, EC 2.4.2.10). Catalysed by orotate phosphoribosyltransferase: IM676_18425; uridine monophosphate synthetase: IM676_02355.
6) Orotidine 5'-phosphate => UMP. Orotidine 5'-phosphate <=> UMP + CO2 (R00965, EC 4.1.1.23). Catalysed by orotidine-5'-phosphate decarboxylase: pyrF (IM676_12870); uridine monophosphate synthetase: IM676_02355.

## Ubiquinone biosynthesis, prokaryotes, chorismate (+ polyprenyl-PP) => ubiquinol (module M00117, partly present)
1) Chorismate <=> 4-Hydroxybenzoate. 4-Hydroxybenzoate + Pyruvate <=> Chorismate (R01302, EC 4.1.3.40). Catalysed by chorismate lyase: IM676_13085.
2) 4-Hydroxybenzoate + all-trans-Polyprenyl diphosphate => 4-Hydroxy-3-polyprenylbenzoate. all-trans-Polyprenyl diphosphate + 4-Hydroxybenzoate <=> 4-Hydroxy-3-polyprenylbenzoate + Diphosphate (R05000, EC 2.5.1.39). Catalysed by 4-hydroxybenzoate polyprenyltransferase: IM676_09830.
3) 4-Hydroxy-3-polyprenylbenzoate => 2-Polyprenylphenol. 2-Polyprenylphenol + CO2 <=> 4-Hydroxy-3-polyprenylbenzoate (R04985, EC 4.1.1.98). Catalysed by 4-hydroxy-3-polyprenylbenzoate decarboxylase: IM676_17495; flavin prenyltransferase: IM676_01025.
4) 2-Polyprenylphenol => 2-Polyprenyl-6-hydroxyphenol. Reaction R08768. No gene is listed for this step.
5) 2-Polyprenyl-6-hydroxyphenol => 2-Polyprenyl-6-methoxyphenol. 2-Polyprenyl-6-hydroxyphenol + S-Adenosyl-L-methionine <=> 2-Polyprenyl-6-methoxyphenol + S-Adenosyl-L-homocysteine (R08769, EC 2.1.1.222). Catalysed by 2-polyprenyl-6-hydroxyphenyl methylase / 3-demethylubiquinone-9 3-methyltransferase: ubiG (IM676_14290).
6) 2-Polyprenyl-6-methoxyphenol => 2-Methoxy-6-all-trans-polyprenyl-1,4-benzoquinol. 2-Polyprenyl-6-methoxyphenol + Oxygen <=> 2-Methoxy-6-all-trans-polyprenyl-1,4-benzoquinol + H2O (R12658, EC 1.14.13.-). Catalysed by 2-octaprenyl-6-methoxyphenol hydroxylase: IM676_01240.
7) 2-Methoxy-6-all-trans-polyprenyl-1,4-benzoquinol => 5-Methoxy-2-methyl-3-(all-trans-polyprenyl)benzene-1,4-diol. Reaction R09737. No gene is listed for this step.
8) 5-Methoxy-2-methyl-3-(all-trans-polyprenyl)benzene-1,4-diol => 3-Demethylubiquinol. Reaction R12067. No gene is listed for this step.
9) 3-Demethylubiquinol => Ubiquinol. S-Adenosyl-L-methionine + 3-Demethylubiquinol <=> S-Adenosyl-L-homocysteine + Ubiquinol (R12657, EC 2.1.1.64). Catalysed by 2-polyprenyl-6-hydroxyphenyl methylase / 3-demethylubiquinone-9 3-methyltransferase: ubiG.

## Thiamine biosynthesis, prokaryotes, AIR (+ DXP/tyrosine) => TMP/TPP (module M00127, partly present)
1) Sulfur-carrier protein => Adenylyl-[sulfur-carrier protein]. Reaction R07459. No gene is listed for this step.
2) Adenylyl-[sulfur-carrier protein] => Thiocarboxy-[sulfur-carrier protein]. Reaction R07461. No gene is listed for this step.
3) New starting compound: L-Tyrosine => Iminoglycine. Reaction R10246. No gene is listed for this step.
4) 1-Deoxy-D-xylulose 5-phosphate + Iminoglycine + Thiocarboxy-[sulfur-carrier protein] => 2-[(2R,5Z)-2-Carboxy-4-methylthiazol-5(2H)-ylidene]ethyl phosphate. 1-Deoxy-D-xylulose 5-phosphate + Iminoglycine + Thiocarboxy-[sulfur-carrier protein] <=> 2-[(2R,5Z)-2-Carboxy-4-methylthiazol-5(2H)-ylidene]ethyl phosphate + Sulfur-carrier protein + 2 H2O (R10247, EC 2.8.1.10). Catalysed by thiazole synthase: thiO (IM676_18525).
5) 2-[(2R,5Z)-2-Carboxy-4-methylthiazol-5(2H)-ylidene]ethyl phosphate => 2-(2-Carboxy-4-methylthiazol-5-yl)ethyl phosphate. Reaction R09977. No gene is listed for this step.
6) New starting compound: Aminoimidazole ribotide => 4-Amino-2-methyl-5-(phosphooxymethyl)pyrimidine. Aminoimidazole ribotide + S-Adenosyl-L-methionine <=> 4-Amino-2-methyl-5-(phosphooxymethyl)pyrimidine + 5'-Deoxyadenosine + L-Methionine + Formate + CO (R03472, EC 4.1.99.17). Catalysed by phosphomethylpyrimidine synthase: thiC (IM676_18415).
7) 4-Amino-2-methyl-5-(phosphooxymethyl)pyrimidine => 4-Amino-5-hydroxymethyl-2-methylpyrimidine diphosphate. ATP + 4-Amino-2-methyl-5-(phosphooxymethyl)pyrimidine <=> ADP + 4-Amino-5-hydroxymethyl-2-methylpyrimidine diphosphate (R04509, EC 2.7.4.7). Catalysed by hydroxymethylpyrimidine/phosphomethylpyrimidine kinase: thiD (IM676_17955).
8) 4-Amino-5-hydroxymethyl-2-methylpyrimidine diphosphate + 2-(2-Carboxy-4-methylthiazol-5-yl)ethyl phosphate => Thiamin monophosphate. 4-Amino-5-hydroxymethyl-2-methylpyrimidine diphosphate + 2-(2-Carboxy-4-methylthiazol-5-yl)ethyl phosphate <=> Thiamin monophosphate + Diphosphate + CO2 (R10712, EC 2.5.1.3). Catalysed by thiamine-phosphate pyrophosphorylase: IM676_13480.
9) Thiamin monophosphate => Thiamin diphosphate. ATP + Thiamin monophosphate <=> ADP + Thiamin diphosphate (R00617, EC 2.7.4.16). Catalysed by thiamine-monophosphate kinase: IM676_15390.

## Pantothenate biosynthesis, valine/L-aspartate => pantothenate (module M00119, partly present)
1) L-Valine <=> 3-Methyl-2-oxobutanoic acid. Reaction R01214. No gene is listed for this step.
2) 3-Methyl-2-oxobutanoic acid => 2-Dehydropantoate. 5,10-Methylenetetrahydrofolate + 3-Methyl-2-oxobutanoic acid + H2O <=> Tetrahydrofolate + 2-Dehydropantoate (R01226, EC 2.1.2.11). Catalysed by 3-methyl-2-oxobutanoate hydroxymethyltransferase: panB (IM676_13755).
3) 2-Dehydropantoate => (R)-Pantoate. (R)-Pantoate + NADP+ <=> 2-Dehydropantoate + NADPH + H+ (R02472, EC 1.1.1.169). Catalysed by 2-dehydropantoate 2-reductase: IM676_13385, IM676_13740.
4) New starting compound: L-Aspartate => beta-Alanine. L-Aspartate <=> beta-Alanine + CO2 (R00489, EC 4.1.1.11). Catalysed by aspartate 1-decarboxylase: IM676_11530.
5) (R)-Pantoate + beta-Alanine => Pantothenate. ATP + (R)-Pantoate + beta-Alanine <=> AMP + Diphosphate + Pantothenate (R02473, EC 6.3.2.1). Catalysed by pantoate ligase / CMP/dCMP kinase: IM676_14000.

## C1-unit interconversion, prokaryotes (module M00140, partly present)
1) Tetrahydrofolate => 5,10-Methylenetetrahydrofolate. 5,10-Methylenetetrahydrofolate + Glycine + H2O <=> Tetrahydrofolate + L-Serine (R00945, EC 2.1.2.1). Catalysed by glycine hydroxymethyltransferase: IM676_04235.
2) 5,10-Methylenetetrahydrofolate <=> 5,10-Methenyltetrahydrofolate. 5,10-Methylenetetrahydrofolate + NADP+ <=> 5,10-Methenyltetrahydrofolate + NADPH (R01220, EC 1.5.1.5). Catalysed by methylenetetrahydrofolate dehydrogenase (NADP+) / methenyltetrahydrofolate cyclohydrolase: folD (IM676_12825).
3) 5,10-Methenyltetrahydrofolate <=> 10-Formyltetrahydrofolate. 5,10-Methenyltetrahydrofolate + H2O <=> 10-Formyltetrahydrofolate + H+ (R01655, EC 3.5.4.9). Catalysed by methylenetetrahydrofolate dehydrogenase (NADP+) / methenyltetrahydrofolate cyclohydrolase: folD.
4) 10-Formyltetrahydrofolate => Tetrahydrofolate. Reaction R00943. No gene is listed for this step.

## Further reactions
  Coproporphyrin III => Fe-coproporphyrin III. Fe-coproporphyrin III + 2 H+ <=> Coproporphyrin III + Fe2+ (R11329, EC 4.99.1.9). Catalysed by protoporphyrin/coproporphyrin ferrochelatase: IM676_11400, IM676_14940.
  D-Fructose 6-phosphate => D-Mannose 6-phosphate. D-Mannose 6-phosphate <=> D-Fructose 6-phosphate (R00772, EC 5.3.1.8). Catalysed by mannose-6-phosphate isomerase: IM676_08450.
  7,8-Dihydroneopterin => 6-(Hydroxymethyl)-7,8-dihydropterin. 7,8-Dihydroneopterin <=> Glycolaldehyde + 6-(Hydroxymethyl)-7,8-dihydropterin (R03504, EC 4.1.2.25). Catalysed by 7,8-dihydroneopterin aldolase/epimerase/oxygenase: folB (IM676_01120).
  6-(Hydroxymethyl)-7,8-dihydropterin => Dihydropteroate. 6-(Hydroxymethyl)-7,8-dihydropterin + 4-Aminobenzoate <=> Dihydropteroate + H2O (R03066, EC 2.5.1.15). Catalysed by dihydropteroate synthase: folP (IM676_00515).
  6-Hydroxymethyl-7,8-dihydropterin diphosphate => Dihydropteroate. 6-Hydroxymethyl-7,8-dihydropterin diphosphate + 4-Aminobenzoate <=> Diphosphate + Dihydropteroate (R03067, EC 2.5.1.15). Catalysed by dihydropteroate synthase: folP.
  Dihydropteroate => Dihydrofolate. ATP + Dihydropteroate + L-Glutamate <=> ADP + Orthophosphate + Dihydrofolate (R02237, EC 6.3.2.12, 6.3.2.17). Catalysed by dihydrofolate synthase / folylpolyglutamate synthase: IM676_05510.
  UDP-glucose => UDP-glucuronate. UDP-glucose + H2O + 2 NAD+ <=> UDP-glucuronate + 2 NADH + 2 H+ (R00286, EC 1.1.1.22). Catalysed by UDPglucose 6-dehydrogenase: IM676_04355.
  3-Amino-2-oxopropyl phosphate => Pyridoxine phosphate. 3-Amino-2-oxopropyl phosphate + 1-Deoxy-D-xylulose 5-phosphate <=> Pyridoxine phosphate + Orthophosphate + 2 H2O (R05838, EC 2.6.99.2). Catalysed by pyridoxine 5-phosphate synthase: IM676_02990, IM676_12785.
  Pyridoxine phosphate => Pyridoxal phosphate. Pyridoxine phosphate + Oxygen <=> Hydrogen peroxide + Pyridoxal phosphate (R00278, EC 1.4.3.5). Catalysed by pyridoxamine 5'-phosphate oxidase: IM676_10025, pdxH (IM676_19185).
  Thiamin monophosphate => Thiamine. Thiamin monophosphate + H2O <=> Thiamine + Orthophosphate (R02135, EC 3.1.3.1). Catalysed by alkaline phosphatase: IM676_04290.
  5-Amino-6-(1-D-ribitylamino)uracil => 5-Amino-5-(4-hydroxybenzyl)-6-(D-ribitylimino)-5,6-dihydrouracil. 5-Amino-6-(1-D-ribitylamino)uracil + L-Tyrosine + S-Adenosyl-L-methionine <=> 5-Amino-5-(4-hydroxybenzyl)-6-(D-ribitylimino)-5,6-dihydrouracil + Iminoglycine + L-Methionine + 5'-Deoxyadenosine (R12161, EC 2.5.1.147). Catalysed by 5-amino-6-(D-ribitylamino)uracil---L-tyrosine 4-hydroxyphenyl transferase: cofH (IM676_09145).
  5-Amino-5-(4-hydroxybenzyl)-6-(D-ribitylimino)-5,6-dihydrouracil => 7,8-Didemethyl-8-hydroxy-5-deazariboflavin. 5-Amino-5-(4-hydroxybenzyl)-6-(D-ribitylimino)-5,6-dihydrouracil + S-Adenosyl-L-methionine <=> 7,8-Didemethyl-8-hydroxy-5-deazariboflavin + Ammonia + L-Methionine + 5'-Deoxyadenosine (R12162, EC 4.3.1.32). Catalysed by 7,8-didemethyl-8-hydroxy-5-deazariboflavin synthase: cofG (IM676_09285).
  7,8-Diaminononanoate => Dethiobiotin. ATP + 7,8-Diaminononanoate + CO2 <=> ADP + Orthophosphate + Dethiobiotin (R03182, EC 6.3.3.3). Catalysed by dethiobiotin synthetase: bioD.
  (2R)-O-Phospho-3-sulfolactate => (2R)-3-Sulfolactate. (2R)-O-Phospho-3-sulfolactate + H2O <=> (2R)-3-Sulfolactate + Orthophosphate (R05789, EC 3.1.3.71). Catalysed by 2-phosphosulfolactate phosphatase: IM676_03415.
  3-Aminopropanal => beta-Alanine. 3-Aminopropanal + NAD+ + H2O <=> beta-Alanine + NADH + H+ (R00904, EC 1.2.1.3). Catalysed by aldehyde dehydrogenase (NAD+): IM676_08775, IM676_10150.
  gamma-L-Glutamyl-L-cysteine => Glutathione. ATP + gamma-L-Glutamyl-L-cysteine + Glycine <=> ADP + Orthophosphate + Glutathione (R00497, EC 6.3.2.3). Catalysed by glutathione synthase: gshB (IM676_09265).
  2-Methyl-6-solanyl-1,4-benzoquinol => Plastoquinol-9. S-Adenosyl-L-methionine + 2-Methyl-6-solanyl-1,4-benzoquinol <=> S-Adenosyl-L-homocysteine + Plastoquinol-9 (R10709, EC 2.1.1.295). Catalysed by MPBQ/MSBQ methyltransferase: IM676_19040.
  7,8-Dihydroneopterin 3'-triphosphate => 7,8-Dihydroneopterin. 7,8-Dihydroneopterin 3'-triphosphate + 3 H2O <=> 7,8-Dihydroneopterin + 3 Orthophosphate (R04620, EC 3.1.3.1). Catalysed by alkaline phosphatase: IM676_04290; alkaline phosphatase D: IM676_13195.
  Chorismate => 4-Amino-4-deoxychorismate. Chorismate + L-Glutamine <=> 4-Amino-4-deoxychorismate + L-Glutamate (R01716, EC 2.6.1.85). Catalysed by para-aminobenzoate synthetase: pabB (IM676_09475).
  4-Amino-4-deoxychorismate => 4-Aminobenzoate. 4-Amino-4-deoxychorismate <=> 4-Aminobenzoate + Pyruvate (R05553, EC 4.1.3.38). Catalysed by 4-amino-4-deoxychorismate lyase: IM676_00140.
  Heme => Heme O. Heme + H2O + trans,trans-Farnesyl diphosphate <=> Heme O + Diphosphate (R07411, EC 2.5.1.141). Catalysed by heme o synthase: IM676_13030.
  Heme O => Heme A. Heme O + H2O + 2 Acceptor <=> Heme A + 2 Reduced acceptor (R07412, EC 1.17.99.9). Catalysed by heme a synthase: IM676_13025.
  GTP => 7,8-Dihydroneopterin 3'-triphosphate. GTP + H2O <=> 7,8-Dihydroneopterin 3'-triphosphate + Formate (R00424, EC 3.5.4.16). Catalysed by GTP cyclohydrolase IA: folE (IM676_18135).
  7,8-Dihydroneopterin 3'-triphosphate => 6-Pyruvoyltetrahydropterin. 7,8-Dihydroneopterin 3'-triphosphate <=> 6-Pyruvoyltetrahydropterin + Triphosphate (R04286, EC 4.2.3.12). Catalysed by 6-pyruvoyltetrahydropterin/6-carboxytetrahydropterin synthase: IM676_05220.
  4-Methyl-5-(2-phosphooxyethyl)thiazole + 4-Amino-5-hydroxymethyl-2-methylpyrimidine diphosphate => Thiamin monophosphate. 4-Amino-5-hydroxymethyl-2-methylpyrimidine diphosphate + 4-Methyl-5-(2-phosphooxyethyl)thiazole <=> Diphosphate + Thiamin monophosphate (R03223, EC 2.5.1.3). Catalysed by thiamine-phosphate pyrophosphorylase: IM676_13480.
  NAD+ => NADP+. ATP + NAD+ <=> ADP + NADP+ (R00104, EC 2.7.1.23). Catalysed by NAD+ kinase: IM676_07240, IM676_16325.
  Tetrahydrofolate <=> THF-L-glutamate. ATP + Tetrahydrofolate + L-Glutamate <=> ADP + Orthophosphate + THF-L-glutamate (R00942, EC 6.3.2.17). Catalysed by dihydrofolate synthase / folylpolyglutamate synthase: IM676_05510.
  UDP-glucuronate <=> UDP-D-galacturonate (R01385, EC 5.1.3.6). Catalysed by UDP-glucuronate 4-epimerase: IM676_12620.
  Thiamine => 5-(2-Hydroxyethyl)-4-methylthiazole + 4-Amino-5-hydroxymethyl-2-methylpyrimidine. Thiamine + H2O <=> 4-Amino-5-hydroxymethyl-2-methylpyrimidine + 5-(2-Hydroxyethyl)-4-methylthiazole + H+ (R02133, EC 3.5.99.2). Catalysed by thiaminase (transcriptional activator TenA): IM676_00480.
  4-Amino-5-hydroxymethyl-2-methylpyrimidine => 4-Amino-2-methyl-5-(phosphooxymethyl)pyrimidine. ATP + 4-Amino-5-hydroxymethyl-2-methylpyrimidine <=> ADP + 4-Amino-2-methyl-5-(phosphooxymethyl)pyrimidine (R03471, EC 2.7.1.49). Catalysed by hydroxymethylpyrimidine/phosphomethylpyrimidine kinase: thiD.
  Enzyme N6-(dihydrolipoyl)lysine <=> Enzyme N6-(lipoyl)lysine. Enzyme N6-(dihydrolipoyl)lysine + NAD+ <=> Enzyme N6-(lipoyl)lysine + NADH + H+ (R07618, EC 1.8.1.4). Catalysed by dihydrolipoyl dehydrogenase: lpdA (IM676_16375).
  L-Methionine => S-Adenosyl-L-methionine. Orthophosphate + Diphosphate + S-Adenosyl-L-methionine <=> ATP + L-Methionine + H2O (R00177, EC 2.5.1.6). Catalysed by S-adenosylmethionine synthetase: IM676_03965.
  Cob(I)alamin => Cobamide coenzyme. ATP + Cob(I)alamin <=> Triphosphate + Cobamide coenzyme (R01492, EC 2.5.1.17). Catalysed by cob(I)alamin adenosyltransferase: IM676_16870; cob(I)alamin adenosyltransferase: IM676_03765, cobO.
  3-(4-Hydroxyphenyl)pyruvate => Homogentisate. 3-(4-Hydroxyphenyl)pyruvate + Oxygen <=> Homogentisate + CO2 (R02521, EC 1.13.11.27). Catalysed by 4-hydroxyphenylpyruvate dioxygenase: hppD (IM676_17715).
  L-Cysteine => [Enzyme]-S-sulfanylcysteine. [Enzyme]-cysteine + L-Cysteine <=> [Enzyme]-S-sulfanylcysteine + L-Alanine (R07460, EC 2.8.1.7). Catalysed by cysteine desulfurase: IM676_02445, IM676_10785, nifS (IM676_16975).
  Octanoic acid => [Lipoyl-carrier protein E2]-N6-octanoyl-L-lysine. ATP + Octanoic acid + Lipoyl-carrier protein E2 <=> [Lipoyl-carrier protein E2]-N6-octanoyl-L-lysine + AMP + Diphosphate (R12429, EC 6.3.1.20). Catalysed by lipoate---protein ligase: IM676_13660.
  THF-polyglutamate <=> THF-polyglutamate. ATP + THF-polyglutamate(n) + L-Glutamate <=> ADP + Orthophosphate + THF-polyglutamate(n+1) (R04241, EC 6.3.2.17). Catalysed by dihydrofolate synthase / folylpolyglutamate synthase: IM676_05510.

## Other genes on the map
  folK (IM676_10365): 2-amino-4-hydroxy-6-hydroxymethyldihydropteridine diphosphokinase [K00950; EC 2.7.6.3]

## Modules complete in this genome
  Tocopherol/tocotorienol biosynthesis, homogentisate + phytyl/geranylgeranyl-PP => tocopherol/tocotorienol (M00112)
  Adenine ribonucleotide biosynthesis, IMP => ADP,ATP (M00049)
  Pyrimidine ribonucleotide biosynthesis, UMP => UDP/UTP,CDP/CTP (M00052)
  NAD biosynthesis, aspartate => quinolinate => NAD (M00115)
  Coenzyme A biosynthesis, pantothenate => CoA (M00120)
  Heme biosynthesis, plants and bacteria, glutamate => heme (M00121)
  Lipoic acid biosynthesis, plants and bacteria, octanoyl-ACP => dihydrolipoyl-E2/H (M00881)
  Phylloquinone biosynthesis, chorismate (+ phytyl-PP) => phylloquinol (M00932)
  Biotin biosynthesis, BioU pathway, pimeloyl-ACP/CoA => biotin (M00950)
